# Biosynthesis of amino acids - Ruania halotolerans
KEGG pathway rhal01230
Organism: Ruania halotolerans (Prokaryotes > Bacteria > Actinomycetota > Ruania)
The steps and any description are KEGG's general ones. This genome's genes are matched to them by orthology.
Class: Pathway map

This map presents a modular architecture of the biosynthesis pathways of twenty amino acids, which may be viewed as consisting of the core part and its extensions. The core part is the KEGG module for conversion of three-carbon compounds from glyceraldehyde-3P to pyruvate, together with the pathways around serine and glycine. This KEGG module is the most conserved one in the KEGG MODULE database and is found in almost all the completely sequenced genomes. The extensions are the pathways containing the reaction modules RM001, RM033, RM032, and RM002 for biosynthesis of branched-chain amino acids (left) and basic amino acids (bottom), and the pathways for biosynthesis of histidine and aromatic amino acids (top right). It is interesting to note that the so-called essential amino acids that cannot be synthesized in human and other organisms generally appear in these extensions. Furthermore, the bottom extension of basic amino acids appears to be most divergent containing multiple pathways for lysine biosynthesis and multiple gene sets for arginine biosynthesis.

Valine/isoleucine biosynthesis, pyruvate => valine / 2-oxobutanoate => isoleucine (module M00019, complete in this genome)
1. Pyruvate => (S)-2-Acetolactate. (S)-2-Acetolactate + CO2 <=> 2 Pyruvate (R00226, EC 2.2.1.6). Catalysed by acetolactate synthase I/II/III large subunit: LQF10_06460; acetolactate synthase I/III small subunit: ilvN (LQF10_06465).
2. (S)-2-Acetolactate <=> 3-Hydroxy-3-methyl-2-oxobutanoic acid (R05071, EC 1.1.1.86). Catalysed by ketol-acid reductoisomerase: ilvC (LQF10_06470).
3. 3-Hydroxy-3-methyl-2-oxobutanoic acid => (R)-2,3-Dihydroxy-3-methylbutanoate. (R)-2,3-Dihydroxy-3-methylbutanoate + NADP+ <=> 3-Hydroxy-3-methyl-2-oxobutanoic acid + NADPH + H+ (R04440, EC 1.1.1.86). Catalysed by ketol-acid reductoisomerase: ilvC.
  Alternative to steps 2-3: (S)-2-Acetolactate => (R)-2,3-Dihydroxy-3-methylbutanoate. (R)-2,3-Dihydroxy-3-methylbutanoate + NADP+ <=> (S)-2-Acetolactate + NADPH + H+ (R04439, EC 1.1.1.86). Catalysed by ketol-acid reductoisomerase: ilvC.
4. (R)-2,3-Dihydroxy-3-methylbutanoate => 3-Methyl-2-oxobutanoic acid. (R)-2,3-Dihydroxy-3-methylbutanoate <=> 3-Methyl-2-oxobutanoic acid + H2O (R04441, EC 4.2.1.9). Catalysed by dihydroxy-acid dehydratase: ilvD (LQF10_06440), ilvD (LQF10_06445).
5. 3-Methyl-2-oxobutanoic acid <=> L-Valine. L-Valine + 2-Oxoglutarate <=> 3-Methyl-2-oxobutanoic acid + L-Glutamate (R01214, EC 2.6.1.42). Catalysed by branched-chain amino acid aminotransferase: LQF10_06495.
6. New starting compound: 2-Oxobutanoate => (S)-2-Aceto-2-hydroxybutanoate. Pyruvate + 2-Oxobutanoate <=> (S)-2-Aceto-2-hydroxybutanoate + CO2 (R08648, EC 2.2.1.6). Catalysed by acetolactate synthase I/II/III large subunit: LQF10_06460; acetolactate synthase I/III small subunit: ilvN.
7. (S)-2-Aceto-2-hydroxybutanoate <=> (R)-3-Hydroxy-3-methyl-2-oxopentanoate (R05069, EC 1.1.1.86). Catalysed by ketol-acid reductoisomerase: ilvC.
8. (R)-3-Hydroxy-3-methyl-2-oxopentanoate => (R)-2,3-Dihydroxy-3-methylpentanoate. (R)-2,3-Dihydroxy-3-methylpentanoate + NADP+ <=> (R)-3-Hydroxy-3-methyl-2-oxopentanoate + NADPH + H+ (R05068, EC 1.1.1.86). Catalysed by ketol-acid reductoisomerase: ilvC.
9. (R)-2,3-Dihydroxy-3-methylpentanoate => (S)-3-Methyl-2-oxopentanoic acid. (R)-2,3-Dihydroxy-3-methylpentanoate <=> (S)-3-Methyl-2-oxopentanoic acid + H2O (R05070, EC 4.2.1.9). Catalysed by dihydroxy-acid dehydratase: ilvD.
10. (S)-3-Methyl-2-oxopentanoic acid <=> L-Isoleucine. L-Isoleucine + 2-Oxoglutarate <=> (S)-3-Methyl-2-oxopentanoic acid + L-Glutamate (R02199, EC 2.6.1.42). Catalysed by branched-chain amino acid aminotransferase: LQF10_06495.

Lysine biosynthesis, succinyl-DAP pathway, aspartate => lysine (module M00016, complete in this genome)
1. L-Aspartate => 4-Phospho-L-aspartate. ATP + L-Aspartate <=> ADP + 4-Phospho-L-aspartate (R00480, EC 2.7.2.4). Catalysed by aspartate kinase: LQF10_03045.
2. 4-Phospho-L-aspartate => L-Aspartate 4-semialdehyde. L-Aspartate 4-semialdehyde + Orthophosphate + NADP+ <=> 4-Phospho-L-aspartate + NADPH + H+ (R02291, EC 1.2.1.11). Catalysed by aspartate-semialdehyde dehydrogenase: LQF10_03050.
3. L-Aspartate 4-semialdehyde => (2S,4S)-4-Hydroxy-2,3,4,5-tetrahydrodipicolinate. L-Aspartate 4-semialdehyde + Pyruvate <=> (2S,4S)-4-Hydroxy-2,3,4,5-tetrahydrodipicolinate + H2O (R10147, EC 4.3.3.7). Catalysed by 4-hydroxy-tetrahydrodipicolinate synthase: LQF10_00980, LQF10_01635, dapA (LQF10_11895), LQF10_16845, LQF10_17550.
4. (2S,4S)-4-Hydroxy-2,3,4,5-tetrahydrodipicolinate => 2,3,4,5-Tetrahydrodipicolinate. 2,3,4,5-Tetrahydrodipicolinate + NAD+ + H2O <=> (2S,4S)-4-Hydroxy-2,3,4,5-tetrahydrodipicolinate + NADH + H+ (R04198, EC 1.17.1.8). Catalysed by 4-hydroxy-tetrahydrodipicolinate reductase: dapB (LQF10_11915). Alternatively: 2,3,4,5-Tetrahydrodipicolinate + NADP+ + H2O <=> (2S,4S)-4-Hydroxy-2,3,4,5-tetrahydrodipicolinate + NADPH + H+ (R04199, EC 1.17.1.8). Catalysed by 4-hydroxy-tetrahydrodipicolinate reductase: dapB.
5. 2,3,4,5-Tetrahydrodipicolinate => N-Succinyl-2-L-amino-6-oxoheptanedioate. Succinyl-CoA + 2,3,4,5-Tetrahydrodipicolinate + H2O <=> CoA + N-Succinyl-2-L-amino-6-oxoheptanedioate (R04365, EC 2.3.1.117). Catalysed by 2,3,4,5-tetrahydropyridine-2,6-dicarboxylate N-succinyltransferase: dapD (LQF10_05200).
6. N-Succinyl-2-L-amino-6-oxoheptanedioate => N-Succinyl-LL-2,6-diaminoheptanedioate. N-Succinyl-LL-2,6-diaminoheptanedioate + 2-Oxoglutarate <=> N-Succinyl-2-L-amino-6-oxoheptanedioate + L-Glutamate (R04475, EC 2.6.1.17). Catalysed by acetylornithine/N-succinyldiaminopimelate aminotransferase: LQF10_11345; N-succinyldiaminopimelate aminotransferase: LQF10_11565.
7. N-Succinyl-LL-2,6-diaminoheptanedioate => LL-2,6-Diaminoheptanedioate. N-Succinyl-LL-2,6-diaminoheptanedioate + H2O <=> Succinate + LL-2,6-Diaminoheptanedioate (R02734, EC 3.5.1.18). Catalysed by succinyl-diaminopimelate desuccinylase: dapE (LQF10_14215).
8. LL-2,6-Diaminoheptanedioate <=> meso-2,6-Diaminoheptanedioate (R02735, EC 5.1.1.7). Catalysed by diaminopimelate epimerase: LQF10_11775.
9. meso-2,6-Diaminoheptanedioate => L-Lysine. meso-2,6-Diaminoheptanedioate <=> L-Lysine + CO2 (R00451, EC 4.1.1.20). Catalysed by diaminopimelate decarboxylase: lysA (LQF10_05935).

Methionine biosynthesis, aspartate => homoserine => methionine (module M00017, complete in this genome)
1. L-Aspartate => 4-Phospho-L-aspartate. Reaction R00480 (LQF10_03045), as in step 1 of module M00016.
2. 4-Phospho-L-aspartate => L-Aspartate 4-semialdehyde. Reaction R02291 (LQF10_03050), as in step 2 of module M00016.
3. L-Aspartate 4-semialdehyde => L-Homoserine. L-Homoserine + NAD+ <=> L-Aspartate 4-semialdehyde + NADH + H+ (R01773, EC 1.1.1.3). Catalysed by homoserine dehydrogenase: LQF10_05940. Alternatively: L-Homoserine + NADP+ <=> L-Aspartate 4-semialdehyde + NADPH + H+ (R01775, EC 1.1.1.3). Catalysed by homoserine dehydrogenase: LQF10_05940.
4. L-Homoserine => O-Succinyl-L-homoserine. Succinyl-CoA + L-Homoserine <=> CoA + O-Succinyl-L-homoserine (R01777, EC 2.3.1.46). Catalysed by homoserine O-acetyltransferase/O-succinyltransferase: LQF10_03350.
5. O-Succinyl-L-homoserine => L-Cystathionine. O-Succinyl-L-homoserine + L-Cysteine <=> L-Cystathionine + Succinate (R03260, EC 2.5.1.48). Catalysed by cystathionine gamma-synthase: LQF10_06940.
6. From the product of step 3: L-Homoserine => O-Phospho-L-homoserine. ATP + L-Homoserine <=> ADP + O-Phospho-L-homoserine (R01771, EC 2.7.1.39). Catalysed by homoserine kinase: thrB (LQF10_05950).
7. O-Phospho-L-homoserine => L-Cystathionine. Reaction R13363. No gene is listed for this step.
8. L-Cystathionine => L-Homocysteine. L-Cystathionine + H2O <=> L-Homocysteine + Ammonia + Pyruvate (R01286, EC 4.4.1.13). Catalysed by cysteine-S-conjugate beta-lyase: LQF10_05570.
9. L-Homocysteine => L-Methionine. 5-Methyltetrahydrofolate + L-Homocysteine <=> Tetrahydrofolate + L-Methionine (R00946, EC 2.1.1.13). Catalysed by 5-methyltetrahydrofolate--homocysteine methyltransferase: metH (LQF10_11015). Alternatively: 5-Methyltetrahydropteroyltri-L-glutamate + L-Homocysteine <=> Tetrahydropteroyltri-L-glutamate + L-Methionine (R04405, EC 2.1.1.14). Catalysed by 5-methyltetrahydropteroyltriglutamate--homocysteine methyltransferase: metE (LQF10_01665).

Histidine biosynthesis, PRPP => histidine (module M00026, complete in this genome)
1. 5-Phospho-alpha-D-ribose 1-diphosphate => 1-(5-Phospho-D-ribosyl)-ATP. 1-(5-Phospho-D-ribosyl)-ATP + Diphosphate <=> ATP + 5-Phospho-alpha-D-ribose 1-diphosphate (R01071, EC 2.4.2.17). Catalysed by ATP phosphoribosyltransferase: hisG (LQF10_09390).
2. 1-(5-Phospho-D-ribosyl)-ATP => Phosphoribosyl-AMP. 1-(5-Phospho-D-ribosyl)-ATP + H2O <=> Phosphoribosyl-AMP + Diphosphate (R04035, EC 3.6.1.31). Catalysed by phosphoribosyl-ATP pyrophosphohydrolase: LQF10_09395.
3. Phosphoribosyl-AMP => 5-(5-Phospho-D-ribosylaminoformimino)-1-(5-phosphoribosyl)-imidazole-4-carboxamide. Phosphoribosyl-AMP + H2O <=> 5-(5-Phospho-D-ribosylaminoformimino)-1-(5-phosphoribosyl)-imidazole-4-carboxamide (R04037, EC 3.5.4.19). Catalysed by phosphoribosyl-AMP cyclohydrolase: hisI (LQF10_08325).
4. 5-(5-Phospho-D-ribosylaminoformimino)-1-(5-phosphoribosyl)-imidazole-4-carboxamide <=> N-(5'-Phospho-D-1'-ribulosylformimino)-5-amino-1-(5''-phospho-D-ribosyl)-4-imidazolecarboxamide (R04640, EC 5.3.1.16). Catalysed by phosphoribosyl isomerase A: priA (LQF10_11520).
5. N-(5'-Phospho-D-1'-ribulosylformimino)-5-amino-1-(5''-phospho-D-ribosyl)-4-imidazolecarboxamide => D-erythro-1-(Imidazol-4-yl)glycerol 3-phosphate. N-(5'-Phospho-D-1'-ribulosylformimino)-5-amino-1-(5''-phospho-D-ribosyl)-4-imidazolecarboxamide + L-Glutamine <=> D-erythro-1-(Imidazol-4-yl)glycerol 3-phosphate + 1-(5'-Phosphoribosyl)-5-amino-4-imidazolecarboxamide + L-Glutamate (R04558, EC 4.3.2.10). Catalysed by imidazole glycerol-phosphate synthase subunit HisF: hisF (LQF10_08315); imidazole glycerol-phosphate synthase subunit HisH: hisH (LQF10_11525).
6. D-erythro-1-(Imidazol-4-yl)glycerol 3-phosphate => 3-(Imidazol-4-yl)-2-oxopropyl phosphate. D-erythro-1-(Imidazol-4-yl)glycerol 3-phosphate <=> 3-(Imidazol-4-yl)-2-oxopropyl phosphate + H2O (R03457, EC 4.2.1.19). Catalysed by imidazoleglycerol-phosphate dehydratase: hisB (LQF10_11535).
7. 3-(Imidazol-4-yl)-2-oxopropyl phosphate => L-Histidinol phosphate. L-Histidinol phosphate + 2-Oxoglutarate <=> 3-(Imidazol-4-yl)-2-oxopropyl phosphate + L-Glutamate (R03243, EC 2.6.1.9). Catalysed by histidinol-phosphate aminotransferase: LQF10_11540.
8. L-Histidinol phosphate => L-Histidinol. L-Histidinol phosphate + H2O <=> L-Histidinol + Orthophosphate (R03013, EC 3.1.3.15). Catalysed by histidinol-phosphatase: hisN (LQF10_05760).
9. L-Histidinol => L-Histidinal. L-Histidinol + NAD+ <=> L-Histidinal + NADH + H+ (R03012, EC 1.1.1.23). Catalysed by histidinol dehydrogenase: hisD (LQF10_11550).
10. L-Histidinal => L-Histidine. L-Histidinal + H2O + NAD+ <=> L-Histidine + NADH + H+ (R01163, EC 1.1.1.23). Catalysed by histidinol dehydrogenase: hisD.

Glycolysis, core module involving three-carbon compounds (module M00002, complete in this genome)
1. Glycerone phosphate <=> D-Glyceraldehyde 3-phosphate. D-Glyceraldehyde 3-phosphate <=> Glycerone phosphate (R01015, EC 5.3.1.1). Catalysed by triosephosphate isomerase (TIM): tpiA (LQF10_08595).
2. D-Glyceraldehyde 3-phosphate <=> 3-Phospho-D-glyceroyl phosphate. D-Glyceraldehyde 3-phosphate + Orthophosphate + NAD+ <=> 3-Phospho-D-glyceroyl phosphate + NADH + H+ (R01061, EC 1.2.1.12). Catalysed by glyceraldehyde 3-phosphate dehydrogenase (phosphorylating): gap (LQF10_08585).
3. 3-Phospho-D-glyceroyl phosphate <=> 3-Phospho-D-glycerate. ATP + 3-Phospho-D-glycerate <=> ADP + 3-Phospho-D-glyceroyl phosphate (R01512, EC 2.7.2.3). Catalysed by phosphoglycerate kinase: LQF10_08590.
4. 3-Phospho-D-glycerate <=> 2-Phospho-D-glycerate. 2-Phospho-D-glycerate <=> 3-Phospho-D-glycerate (R01518, EC 5.4.2.11). Catalysed by 2,3-bisphosphoglycerate-dependent phosphoglycerate mutase: LQF10_03460.
5. 2-Phospho-D-glycerate <=> Phosphoenolpyruvate. 2-Phospho-D-glycerate <=> Phosphoenolpyruvate + H2O (R00658, EC 4.2.1.11). Catalysed by enolase 1/2/3: eno (LQF10_04750).
6. Phosphoenolpyruvate => Pyruvate. ATP + Pyruvate <=> ADP + Phosphoenolpyruvate (R00200, EC 2.7.1.40). Catalysed by pyruvate kinase: pyk (LQF10_08385).

Ornithine biosynthesis, glutamate => ornithine (module M00028, complete in this genome)
1. L-Glutamate => N-Acetyl-L-glutamate. Acetyl-CoA + L-Glutamate <=> CoA + N-Acetyl-L-glutamate (R00259, EC 2.3.1.1). Catalysed by amino-acid N-acetyltransferase: LQF10_15640; glutamate N-acetyltransferase / amino-acid N-acetyltransferase: argJ (LQF10_11355).
2. N-Acetyl-L-glutamate => N-Acetyl-L-glutamate 5-phosphate. ATP + N-Acetyl-L-glutamate <=> ADP + N-Acetyl-L-glutamate 5-phosphate (R02649, EC 2.7.2.8). Catalysed by acetylglutamate kinase: argB (LQF10_11350).
3. N-Acetyl-L-glutamate 5-phosphate => N-Acetyl-L-glutamate 5-semialdehyde. N-Acetyl-L-glutamate 5-semialdehyde + Orthophosphate + NADP+ <=> N-Acetyl-L-glutamate 5-phosphate + NADPH + H+ (R03443, EC 1.2.1.38). Catalysed by N-acetyl-gamma-glutamyl-phosphate reductase: argC (LQF10_11360).
4. N-Acetyl-L-glutamate 5-semialdehyde => N-Acetylornithine. N-Acetylornithine + 2-Oxoglutarate <=> N-Acetyl-L-glutamate 5-semialdehyde + L-Glutamate (R02283, EC 2.6.1.11). Catalysed by acetylornithine/N-succinyldiaminopimelate aminotransferase: LQF10_11345.
5. N-Acetylornithine => L-Ornithine. N-Acetylornithine + L-Glutamate <=> L-Ornithine + N-Acetyl-L-glutamate (R02282, EC 2.3.1.35). Catalysed by glutamate N-acetyltransferase / amino-acid N-acetyltransferase: argJ.

Pentose phosphate pathway, non-oxidative phase, fructose-6P => ribose-5P (module M00007, complete in this genome)
1. D-Fructose 6-phosphate + D-Glyceraldehyde 3-phosphate <=> D-Erythrose 4-phosphate + D-Xylulose 5-phosphate (R01067, EC 2.2.1.1). Catalysed by transketolase: tkt (LQF10_08635).
2. D-Erythrose 4-phosphate + D-Fructose 6-phosphate <=> Sedoheptulose 7-phosphate + D-Glyceraldehyde 3-phosphate. Sedoheptulose 7-phosphate + D-Glyceraldehyde 3-phosphate <=> D-Erythrose 4-phosphate + D-Fructose 6-phosphate (R08575, EC 2.2.1.2). Catalysed by transaldolase: tal (LQF10_08630).
3. Sedoheptulose 7-phosphate + D-Glyceraldehyde 3-phosphate <=> D-Ribose 5-phosphate + D-Xylulose 5-phosphate (R01641, EC 2.2.1.1). Catalysed by transketolase: tkt.
4. D-Xylulose 5-phosphate <=> D-Ribulose 5-phosphate. D-Ribulose 5-phosphate <=> D-Xylulose 5-phosphate (R01529, EC 5.1.3.1). Catalysed by ribulose-phosphate 3-epimerase: rpe (LQF10_09410).
5. D-Ribulose 5-phosphate <=> D-Ribose 5-phosphate. D-Ribose 5-phosphate <=> D-Ribulose 5-phosphate (R01056, EC 5.3.1.6). Catalysed by ribose 5-phosphate isomerase B: LQF10_01990, LQF10_12630.

Serine biosynthesis, glycerate-3P => serine (module M00020, complete in this genome)
1. 3-Phospho-D-glycerate <=> 3-Phosphonooxypyruvate. 3-Phospho-D-glycerate + NAD+ <=> 3-Phosphonooxypyruvate + NADH + H+ (R01513, EC 1.1.1.95). Catalysed by D-3-phosphoglycerate dehydrogenase / 2-oxoglutarate reductase: serA (LQF10_11720).
2. 3-Phosphonooxypyruvate <=> O-Phospho-L-serine. O-Phospho-L-serine + 2-Oxoglutarate <=> 3-Phosphonooxypyruvate + L-Glutamate (R04173, EC 2.6.1.52). Catalysed by phosphoserine aminotransferase: serC (LQF10_04055).
3. O-Phospho-L-serine => L-Serine. O-Phospho-L-serine + H2O <=> L-Serine + Orthophosphate (R00582, EC 3.1.3.3). Catalysed by phosphoserine phosphatase: serB (LQF10_11115).

Citrate cycle, first carbon oxidation, oxaloacetate => 2-oxoglutarate (module M00010, complete in this genome)
1. Oxaloacetate + Acetyl-CoA => Citrate. Citrate + CoA <=> Acetyl-CoA + H2O + Oxaloacetate (R00351, EC 2.3.3.1, 2.3.3.5). Catalysed by citrate synthase: LQF10_03105, LQF10_04060, LQF10_05185.
2. Citrate => Isocitrate. Citrate <=> cis-Aconitate + H2O (R01325, EC 4.2.1.3). Catalysed by aconitate hydratase: acnA (LQF10_09875). Then: Isocitrate <=> cis-Aconitate + H2O (R01900, EC 4.2.1.3). Catalysed by aconitate hydratase: acnA. Alternatively: Citrate <=> Isocitrate (R01324, EC 4.2.1.3). Catalysed by aconitate hydratase: acnA.
3. Isocitrate => 2-Oxoglutarate. Isocitrate + NADP+ <=> Oxalosuccinate + NADPH + H+ (R01899, EC 1.1.1.42). Catalysed by isocitrate dehydrogenase: LQF10_05120. Then: Oxalosuccinate <=> 2-Oxoglutarate + CO2 (R00268, EC 1.1.1.42). Catalysed by isocitrate dehydrogenase: LQF10_05120. Alternatively: Isocitrate + NADP+ <=> 2-Oxoglutarate + CO2 + NADPH + H+ (R00267, EC 1.1.1.42). Catalysed by isocitrate dehydrogenase: LQF10_05120.

Proline biosynthesis, glutamate => proline (module M00015, complete in this genome)
1. L-Glutamate => L-Glutamyl 5-phosphate. ATP + L-Glutamate <=> ADP + L-Glutamyl 5-phosphate (R00239, EC 2.7.2.11). Catalysed by glutamate 5-kinase: proB (LQF10_07205).
2. L-Glutamyl 5-phosphate => L-Glutamate 5-semialdehyde. L-Glutamate 5-semialdehyde + Orthophosphate + NADP+ <=> L-Glutamyl 5-phosphate + NADPH + H+ (R03313, EC 1.2.1.41). Catalysed by glutamate-5-semialdehyde dehydrogenase: LQF10_07225.
3. L-Glutamate 5-semialdehyde => (S)-1-Pyrroline-5-carboxylate. L-Glutamate 5-semialdehyde <=> (S)-1-Pyrroline-5-carboxylate + H2O (R03314). Non-enzymatic.
4. (S)-1-Pyrroline-5-carboxylate => L-Proline. L-Proline + NADP+ <=> (S)-1-Pyrroline-5-carboxylate + NADPH + H+ (R01251, EC 1.5.1.2). Catalysed by pyrroline-5-carboxylate reductase: proC (LQF10_15585).

Arginine biosynthesis, ornithine => arginine (module M00844, complete in this genome)
1. Carbamoyl phosphate + L-Ornithine => L-Citrulline. Carbamoyl phosphate + L-Ornithine <=> Orthophosphate + L-Citrulline (R01398, EC 2.1.3.3). Catalysed by ornithine carbamoyltransferase: argF (LQF10_11340).
2. L-Citrulline + L-Aspartate => N-(L-Arginino)succinate. ATP + L-Citrulline + L-Aspartate <=> AMP + Diphosphate + N-(L-Arginino)succinate (R01954, EC 6.3.4.5). Catalysed by argininosuccinate synthase: argG (LQF10_11330).
3. N-(L-Arginino)succinate => L-Arginine + Fumarate. N-(L-Arginino)succinate <=> Fumarate + L-Arginine (R01086, EC 4.3.2.1). Catalysed by argininosuccinate lyase: argH (LQF10_11325).

Cysteine biosynthesis, serine => cysteine (module M00021, complete in this genome)
1. L-Serine => O-Acetyl-L-serine. L-Serine + Acetyl-CoA <=> O-Acetyl-L-serine + CoA (R00586, EC 2.3.1.30). Catalysed by serine O-acetyltransferase: cysE (LQF10_12615).
2. O-Acetyl-L-serine + Hydrogen sulfide => L-Cysteine. O-Acetyl-L-serine + Hydrogen sulfide <=> L-Cysteine + Acetate (R00897, EC 2.5.1.47). Catalysed by cysteine synthase: cysK (LQF10_12610), LQF10_15695.

Shikimate pathway, phosphoenolpyruvate + erythrose-4P => chorismate (module M00022, partly present)
1. Phosphoenolpyruvate + D-Erythrose 4-phosphate => 2-Dehydro-3-deoxy-D-arabino-heptonate 7-phosphate. Phosphoenolpyruvate + D-Erythrose 4-phosphate + H2O <=> 2-Dehydro-3-deoxy-D-arabino-heptonate 7-phosphate + Orthophosphate (R01826, EC 2.5.1.54). Catalysed by 3-deoxy-7-phosphoheptulonate synthase: LQF10_03110, LQF10_10025.
2. 2-Dehydro-3-deoxy-D-arabino-heptonate 7-phosphate => 3-Dehydroquinate. 2-Dehydro-3-deoxy-D-arabino-heptonate 7-phosphate <=> 3-Dehydroquinate + Orthophosphate (R03083, EC 4.2.3.4). Catalysed by 3-dehydroquinate synthase: aroB (LQF10_09560).
3. 3-Dehydroquinate => 3-Dehydroshikimate. 3-Dehydroquinate <=> 3-Dehydroshikimate + H2O (R03084, EC 4.2.1.10). Catalysed by 3-dehydroquinate dehydratase II: LQF10_09555.
4. 3-Dehydroshikimate => Shikimate. Reaction R02413. No gene is listed for this step.
5. Shikimate => Shikimate 3-phosphate. ATP + Shikimate <=> ADP + Shikimate 3-phosphate (R02412, EC 2.7.1.71). Catalysed by shikimate kinase: LQF10_09565.
6. Shikimate 3-phosphate => 5-O-(1-Carboxyvinyl)-3-phosphoshikimate. Phosphoenolpyruvate + Shikimate 3-phosphate <=> Orthophosphate + 5-O-(1-Carboxyvinyl)-3-phosphoshikimate (R03460, EC 2.5.1.19). Catalysed by 3-phosphoshikimate 1-carboxyvinyltransferase: aroA (LQF10_05845).
7. 5-O-(1-Carboxyvinyl)-3-phosphoshikimate => Chorismate. 5-O-(1-Carboxyvinyl)-3-phosphoshikimate <=> Chorismate + Orthophosphate (R01714, EC 4.2.3.5). Catalysed by chorismate synthase: aroC (LQF10_09570).

Tryptophan biosynthesis, chorismate => tryptophan (module M00023, partly present)
1. Chorismate => Anthranilate. Chorismate + Ammonia <=> Anthranilate + Pyruvate + H2O (R00985, EC 4.1.3.27). Catalysed by anthranilate synthase component I: LQF10_08330. Alternatively: Chorismate + L-Glutamine <=> Anthranilate + Pyruvate + L-Glutamate (R00986, EC 4.1.3.27). Catalysed by anthranilate synthase component I: LQF10_08330.
2. Anthranilate => N-(5-Phospho-D-ribosyl)anthranilate. N-(5-Phospho-D-ribosyl)anthranilate + Diphosphate <=> Anthranilate + 5-Phospho-alpha-D-ribose 1-diphosphate (R01073, EC 2.4.2.18). Catalysed by anthranilate phosphoribosyltransferase: trpD (LQF10_10055).
3. N-(5-Phospho-D-ribosyl)anthranilate <=> 1-(2-Carboxyphenylamino)-1-deoxy-D-ribulose 5-phosphate (R03509, EC 5.3.1.24). Catalysed by phosphoribosyl isomerase A: priA.
4. 1-(2-Carboxyphenylamino)-1-deoxy-D-ribulose 5-phosphate => Indoleglycerol phosphate. 1-(2-Carboxyphenylamino)-1-deoxy-D-ribulose 5-phosphate <=> Indoleglycerol phosphate + CO2 + H2O (R03508, EC 4.1.1.48). Catalysed by indole-3-glycerol phosphate synthase: trpC (LQF10_08355).
5. Indoleglycerol phosphate => L-Tryptophan. L-Serine + Indoleglycerol phosphate <=> L-Tryptophan + D-Glyceraldehyde 3-phosphate + H2O (R02722, EC 4.2.1.20). Catalysed by tryptophan synthase alpha chain: trpA (LQF10_08365); tryptophan synthase beta chain: trpB (LQF10_08360).

Phenylalanine biosynthesis, chorismate => phenylpyruvate => phenylalanine (module M00024, partly present)
1. Chorismate <=> Prephenate (R01715, EC 5.4.99.5). Catalysed by chorismate mutase: LQF10_12555.
2. Prephenate => Phenylpyruvate. Prephenate <=> Phenylpyruvate + H2O + CO2 (R01373, EC 4.2.1.51). Catalysed by prephenate dehydratase: LQF10_12245.
3. Phenylpyruvate => L-Phenylalanine. L-Phenylalanine + 2-Oxoglutarate <=> Phenylpyruvate + L-Glutamate (R00694, EC 2.6.1.9). Catalysed by histidinol-phosphate aminotransferase: LQF10_11540.

Tyrosine biosynthesis, chorismate => HPP => tyrosine (module M00025, partly present)
1. Chorismate => Prephenate. Reaction R01715 (LQF10_12555), as in step 1 of module M00024.
2. Prephenate => 3-(4-Hydroxyphenyl)pyruvate. Prephenate + NAD+ <=> 3-(4-Hydroxyphenyl)pyruvate + CO2 + NADH + H+ (R01728, EC 1.3.1.12). Catalysed by prephenate dehydrogenase: LQF10_08700.
3. 3-(4-Hydroxyphenyl)pyruvate => L-Tyrosine. L-Tyrosine + 2-Oxoglutarate <=> 3-(4-Hydroxyphenyl)pyruvate + L-Glutamate (R00734, EC 2.6.1.9). Catalysed by histidinol-phosphate aminotransferase: LQF10_11540.

Isoleucine biosynthesis, pyruvate => 2-oxobutanoate (module M00535, partly present)
1. Pyruvate => (R)-2-Methylmalate. Reaction R07399. No gene is listed for this step.
2. (R)-2-Methylmalate => 2-Methylmaleate. (R)-2-Methylmalate <=> 2-Methylmaleate + H2O (R03896, EC 4.2.1.35). Catalysed by 3-isopropylmalate/(R)-2-methylmalate dehydratase large subunit: leuC (LQF10_06905); 3-isopropylmalate/(R)-2-methylmalate dehydratase small subunit: leuD (LQF10_06910).
3. 2-Methylmaleate => D-erythro-3-Methylmalate. 2-Methylmaleate + H2O <=> D-erythro-3-Methylmalate (R03898, EC 4.2.1.35). Catalysed by 3-isopropylmalate/(R)-2-methylmalate dehydratase large subunit: leuC; 3-isopropylmalate/(R)-2-methylmalate dehydratase small subunit: leuD.
4. D-erythro-3-Methylmalate => 2-Oxobutanoate. 2-Oxobutanoate + CO2 + NADH + H+ <=> D-erythro-3-Methylmalate + NAD+ (R00994, EC 1.1.1.85). Catalysed by 3-isopropylmalate dehydrogenase: LQF10_06490.

Further reactions
  L-Threonine => 2-Oxobutanoate. L-Threonine <=> 2-Oxobutanoate + Ammonia (R00996, EC 4.3.1.19). Catalysed by threonine dehydratase: ilvA (LQF10_14245).
  L-Methionine => S-Adenosyl-L-methionine. Orthophosphate + Diphosphate + S-Adenosyl-L-methionine <=> ATP + L-Methionine + H2O (R00177, EC 2.5.1.6). Catalysed by S-adenosylmethionine synthetase: metK (LQF10_09470).
  O-Phospho-L-homoserine => L-Threonine. O-Phospho-L-homoserine + H2O <=> L-Threonine + Orthophosphate (R01466, EC 4.2.3.1). Catalysed by threonine synthase: thrC (LQF10_05945).
  D-Fructose 1,6-bisphosphate <=> D-Glyceraldehyde 3-phosphate. D-Fructose 1,6-bisphosphate <=> Glycerone phosphate + D-Glyceraldehyde 3-phosphate (R01068, EC 4.1.2.13). Catalysed by fructose-bisphosphate aldolase, class II: LQF10_07915, LQF10_11020, fbaA (LQF10_16740).
  L-Arogenate => L-Phenylalanine. L-Arogenate <=> L-Phenylalanine + H2O + CO2 (R00691, EC 4.2.1.51). Catalysed by prephenate dehydratase: LQF10_12245.
  D-Ribose 5-phosphate => 5-Phospho-alpha-D-ribose 1-diphosphate. ATP + D-Ribose 5-phosphate <=> AMP + 5-Phospho-alpha-D-ribose 1-diphosphate (R01049, EC 2.7.6.1). Catalysed by ribose-phosphate pyrophosphokinase: LQF10_04655, LQF10_09850.
  L-Aspartate 4-semialdehyde => L-2,4-Diaminobutanoate. L-Glutamate + L-Aspartate 4-semialdehyde <=> 2-Oxoglutarate + L-2,4-Diaminobutanoate (R06977, EC 2.6.1.76). Catalysed by diaminobutyrate-2-oxoglutarate transaminase: ectB (LQF10_12720).
  3-Methyl-2-oxobutanoic acid => alpha-Isopropylmalate. alpha-Isopropylmalate + CoA <=> Acetyl-CoA + 3-Methyl-2-oxobutanoic acid + H2O (R01213, EC 2.3.3.13). Catalysed by 2-isopropylmalate synthase: cimA (LQF10_06505), leuA (LQF10_10555).
  alpha-Isopropylmalate => (2R,3S)-3-Isopropylmalate. (2R,3S)-3-Isopropylmalate <=> alpha-Isopropylmalate (R10170, EC 4.2.1.33). Catalysed by 3-isopropylmalate/(R)-2-methylmalate dehydratase large subunit: leuC; 3-isopropylmalate/(R)-2-methylmalate dehydratase small subunit: leuD.
  (2R,3S)-3-Isopropylmalate => 4-Methyl-2-oxopentanoate. (2R,3S)-3-Isopropylmalate + NAD+ <=> 4-Methyl-2-oxopentanoate + CO2 + NADH + H+ (R10052, EC 1.1.1.85). Catalysed by 3-isopropylmalate dehydrogenase: LQF10_06490.
  L-Glutamate => L-Glutamine. ATP + L-Glutamate + Ammonia <=> ADP + Orthophosphate + L-Glutamine (R00253, EC 6.3.1.2). Catalysed by glutamine synthetase: glnA (LQF10_10190), glnA (LQF10_10215).
  L-Glutamine => L-Glutamate. 2 L-Glutamate + NADP+ <=> L-Glutamine + 2-Oxoglutarate + NADPH + H+ (R00114, EC 1.4.1.13). Catalysed by glutamate synthase (NADPH) large chain: gltB (LQF10_08375); glutamate synthase (NADPH) small chain: LQF10_08380.
  L-Threonine <=> Glycine. L-Threonine <=> Glycine + Acetaldehyde (R00751, EC 4.1.2.48). Catalysed by threonine aldolase: LQF10_16030.
  Glycine <=> L-Serine. 5,10-Methylenetetrahydrofolate + Glycine + H2O <=> Tetrahydrofolate + L-Serine (R00945, EC 2.1.2.1). Catalysed by glycine hydroxymethyltransferase: LQF10_14415.
  L-Serine => Pyruvate. L-Serine <=> Pyruvate + Ammonia (R00220, EC 4.3.1.17, 4.3.1.19). Catalysed by L-serine dehydratase: LQF10_01410; threonine dehydratase: ilvA.
  (S)-1-Pyrroline-5-carboxylate => L-Proline. L-Proline + NAD+ <=> (S)-1-Pyrroline-5-carboxylate + NADH + H+ (R01248, EC 1.5.1.2). Catalysed by pyrroline-5-carboxylate reductase: proC.
  O-Phospho-L-serine => L-Cysteine. O-Phospho-L-serine + Hydrogen sulfide <=> L-Cysteine + Orthophosphate (R07274, EC 2.5.1.47). Catalysed by cysteine synthase: cysK, LQF10_15695.
  L-Histidinol => L-Histidine. L-Histidinol + 2 NAD+ + H2O <=> L-Histidine + 2 NADH + 2 H+ (R01158, EC 1.1.1.23). Catalysed by histidinol dehydrogenase: hisD.
  L-Leucine <=> 4-Methyl-2-oxopentanoate. L-Leucine + 2-Oxoglutarate <=> 4-Methyl-2-oxopentanoate + L-Glutamate (R01090, EC 2.6.1.42). Catalysed by branched-chain amino acid aminotransferase: LQF10_06495.

Modules complete in this genome
  Valine/isoleucine biosynthesis, pyruvate => valine / 2-oxobutanoate => isoleucine (M00019)
  Serine biosynthesis, glycerate-3P => serine (M00020)
  Cysteine biosynthesis, serine => cysteine (M00021)
  Histidine biosynthesis, PRPP => histidine (M00026)
  Ornithine biosynthesis, glutamate => ornithine (M00028)
  Ectoine biosynthesis, aspartate => ectoine (M00033)
  Citrate cycle, first carbon oxidation, oxaloacetate => 2-oxoglutarate (M00010)
  Glycolysis, core module involving three-carbon compounds (M00002)
  PRPP biosynthesis, ribose-5P => PRPP (M00005)
  Pentose phosphate pathway, non-oxidative phase, fructose-6P => ribose-5P (M00007)
  Proline biosynthesis, glutamate => proline (M00015)
  Lysine biosynthesis, succinyl-DAP pathway, aspartate => lysine (M00016)
  Methionine biosynthesis, aspartate => homoserine => methionine (M00017)
  Threonine biosynthesis, aspartate => homoserine => threonine (M00018)
  Isoleucine biosynthesis, threonine => 2-oxobutanoate => isoleucine (M00570)
  Leucine biosynthesis, 2-oxoisovalerate => 2-oxoisocaproate (M00432)
  Arginine biosynthesis, ornithine => arginine (M00844)
